One subsystem of Dorea formicigenerans ATCC 27755 (cgj-tang/MAMBO_MCMC_run), a genome-scale metabolic model of Dorea formicigenerans ATCC 27755: 6 reactions and 9 genes.
The model file names no subsystems; reactions are grouped by the subsystem or pathway that their identifiers have in BiGG, VMH, KEGG or MetaCyc, so a group may be only a fragment of its pathway.

- 2-Hydroxybutyrate + NAD+ <-> 2-Oxobutanoate + H+ + NADH in the cytosol. 2-Hydroxybutyrate:NAD+ oxidoreductase (EC 1.1.1.27), encoded by g.1356.peg.234 [g5].
- acetoacetate + ATP + CoA -> Acetoacetyl-CoA + AMP + Diphosphate in the cytosol. Acetoacetyl-CoA:acetate CoA-transferase (EC 6.2.1.16), encoded by (g.1356.peg.2632 [g22] or g.1356.peg.1898 [g23] or g.1356.peg.1390 [g24] or g.1356.peg.1558 [g25]) and Unknown [g10].
- H2O + (S)-methylmalonyl-CoA(5-) <-> Methylmalonate + CoA + H+ in the cytosol. (S)-Methylmalonyl-CoA hydrolase, encoded by g.1356.peg.424 [g434].
- CoA + 3-oxopropanoate + NADP+ <-> H+ + Malonyl-CoA + NADPH in the cytosol. 3-Oxopropanoate:NADP+ oxidoreductase (decarboxylating, CoA-acetylating), encoded by g.1356.peg.793 [g27].
- Malonyl-CoA + pyruvate <-> Acetyl-CoA + Oxaloacetate in the cytosol. Malonyl CoA pyruvate carboxytransferase, encoded by g.1356.peg.2276 [g419].
- (S)-methylmalonyl-CoA(5-) + pyruvate <-> Oxaloacetate + Propanoyl-CoA in the cytosol. S 2 Methyl 3 oxopropanoyl CoA pyruvate carboxyltransferase, encoded by g.1356.peg.2276 [g419].

Genes: g.1356.peg.234, g.1356.peg.2632, g.1356.peg.1898, g.1356.peg.1390, g.1356.peg.1558, Unknown, g.1356.peg.2276, g.1356.peg.424, g.1356.peg.793

Subsystem: Propanoate metabolism